# Cardiolipin Biosynthesis CL(13:0/15:0/i-15:0/20:0) (SMP0666794)

Organism: Rattus norvegicus
Category: Metabolite Pathway / Metabolic
Propagated by homology from SMP0226080

## Description
Cardiolipin (CL) is an important component of the inner mitochondrial membrane where it constitutes about 20% of the total lipid composition. It is essential for the optimal function of numerous enzymes that are involved in mitochondrial energy metabolism (Wikipedia). Cardiolipin biosynthesis occurs mainly in the mitochondria, but there also exists an alternative synthesis route for CDP-diacylglycerol that takes place in the endoplasmic reticulum. This second route may supplement this pathway. All membrane-localized enzymes are coloured dark green in the image. First, dihydroxyacetone phosphate (or glycerone phosphate) from glycolysis is used by the cytosolic enzyme glycerol-3-phosphate dehydrogenase [NAD(+)] to synthesize sn-glycerol 3-phosphate. Second, the mitochondrial outer membrane enzyme glycerol-3-phosphate acyltransferase esterifies an acyl-group to the sn-1 position of sn-glycerol 3-phosphate to form 1-acyl-sn-glycerol 3-phosphate (lysophosphatidic acid or LPA). Third, the enzyme 1-acyl-sn-glycerol-3-phosphate acyltransferase converts LPA into phosphatidic acid (PA or 1,2-diacyl-sn-glycerol 3-phosphate) by esterifying an acyl-group to the sn-2 position of the glycerol backbone. PA is then transferred to the inner mitochondrial membrane to continue cardiolipin synthesis. Fourth, magnesium-dependent phosphatidate cytidylyltransferase catalyzes the conversion of PA into CDP-diacylglycerol. Fifth, CDP-diacylglycerol--glycerol-3-phosphate 3-phosphatidyltransferase synthesizes phosphatidylglycerophosphate (PGP). Sixth, phosphatidylglycerophosphatase and protein-tyrosine phosphatase dephosphorylates PGP to form phosphatidylglycerol (PG). Last, cardiolipin synthase catalyzes the synthesis of cardiolipin by transferring a phosphatidyl group from a second CDP-diacylglycerol to PG. It requires a divalent metal cation cofactor.

## References
PMID 15057822, PMID 22673903, PMID 15489334, PMID 15632090